One subsystem of SRR9205553.asm1 (Gibbons-Lab/2021_microbiome_course_data), a genome-scale metabolic model of an organism or community that the file does not name: 118 reactions and 58 genes.
The model file names no subsystems; reactions are grouped by the subsystem or pathway that their identifiers have in BiGG, VMH, KEGG or MetaCyc, so a group may be only a fragment of its pathway.

1. 3'-nucleotidase (CMP) (periplasm), EC 3.1.3.6
   3 CMP + H2O → Cytidine + Phosphate  (periplasm)
   Genes: k141_23_123

2. 3'-nucleotidase (AMP) (periplasm), EC 3.1.3.6
   3 AMP + H2O → Adenosine + Phosphate  (periplasm)
   Genes: k141_23_123

3. Adenylate kinase, EC 2.7.4.3
   AMP + ATP ⇌ 2 ADP  (cytosol)
   Genes: k141_77_58

4. Adentylate kinase (GTP), EC 2.7.4.10, 2.7.4.4
   AMP + GTP ⇌ ADP + GDP  (cytosol)
   Genes: k141_77_58

5. Adenylate cyclase, EC 4.6.1.1
   ATP → CAMP + Diphosphate  (cytosol)

6. 3',5'-cyclic-nucleotide phosphodiesterase, EC 3.1.4.17, 3.1.4.53
   CAMP + H2O → AMP + H+  (cytosol)
   Genes: k141_55_70

7. ADPribose diphosphatase, EC 3.6.1.13
   ADPribose + H2O → AMP + 2 H+ + Alpha-D-Ribose 5-phosphate  (cytosol)
   Genes: k141_103_21

8. AMP nucleosidase, EC 3.2.2.4
   AMP + H2O → Adenine + Alpha-D-Ribose 5-phosphate  (cytosol)
   Genes: k141_32_11

9. Adenine phosphoribosyltransferase, EC 2.4.2.7, 2.4.2.8
   Adenine + 5-Phospho-alpha-D-ribose 1-diphosphate → AMP + Diphosphate  (cytosol)
   Genes: k141_103_459 or k141_25_87 or k141_59_376 or k141_77_59

10. Purine-nucleoside phosphorylase (Adenosine), EC 2.4.2.1
   Adenosine + Phosphate ⇌ Adenine + Alpha-D-Ribose 1-phosphate  (cytosol)
   Genes: k141_14_95 or k141_96_74

11. Purine-nucleoside phosphorylase (Deoxyadenosine), EC 2.4.2.1
   Deoxyadenosine + Phosphate ⇌ 2-Deoxy-D-ribose 1-phosphate + Adenine  (cytosol)
   Genes: k141_14_95 or k141_96_74

12. Deoxyuridine phosphorylase, EC 2.4.2.1, 2.4.2.2, 2.4.2.3, 2.4.2.4
   Deoxyuridine + Phosphate ⇌ 2-Deoxy-D-ribose 1-phosphate + Uracil  (cytosol)
   Genes: k141_14_95 or k141_96_74

13. Purine-nucleoside phosphorylase (Deoxyguanosine), EC 2.4.2.1, 2.4.2.4
   Deoxyguanosine + Phosphate ⇌ 2-Deoxy-D-ribose 1-phosphate + Guanine  (cytosol)
   Genes: k141_14_95 or k141_96_74

14. Purine-nucleoside phosphorylase (Deoxyinosine), EC 2.4.2.1, 2.4.2.4
   Deoxyinosine + Phosphate ⇌ 2-Deoxy-D-ribose 1-phosphate + Hypoxanthine  (cytosol)
   Genes: k141_14_95 or k141_96_74

15. Thymidine phosphorylase, EC 2.4.2.2, 2.4.2.4
   Phosphate + Thymidine ⇌ 2-Deoxy-D-ribose 1-phosphate + Thymine  (cytosol)
   Genes: k141_96_74

16. Hypoxanthine phosphoribosyltransferase (Hypoxanthine), EC 2.4.2.8
   Hypoxanthine + 5-Phospho-alpha-D-ribose 1-diphosphate → IMP + Diphosphate  (cytosol)
   Genes: k141_77_59

17. 5'-nucleotidase (IMP), EC 3.1.3.5, 3.1.3.99
   H2O + IMP → Inosine + Phosphate  (cytosol)
   Genes: k141_23_123

18. Purine-nucleoside phosphorylase (Inosine), EC 2.4.2.1, 2.4.2.15
   Inosine + Phosphate ⇌ Hypoxanthine + Alpha-D-Ribose 1-phosphate  (cytosol)
   Genes: k141_14_95 or k141_96_74

19. Purine-nucleoside phosphorylase (Guanosine), EC 2.4.2.1, 2.4.2.15
   Guanosine + Phosphate ⇌ Guanine + Alpha-D-Ribose 1-phosphate  (cytosol)
   Genes: k141_14_95 or k141_96_74

20. Guanine deaminase, EC 3.5.4.3
   Guanine + H2O + H+ → Ammonium + Xanthine  (cytosol)
   Genes: k141_20_38

21. Purine-nucleoside phosphorylase (Xanthosine), EC 2.4.2.-, 2.4.2.1
   Phosphate + Xanthosine ⇌ Alpha-D-Ribose 1-phosphate + Xanthine  (cytosol)
   Genes: k141_96_74

22. Xanthine phosphoribosyltransferase, EC 2.4.2.22, 2.4.2.8
   5-Phospho-alpha-D-ribose 1-diphosphate + Xanthine → Diphosphate + Xanthosine 5'-phosphate  (cytosol)
   Genes: k141_25_87 or k141_77_59

23. 5'-nucleotidase (XMP), EC 3.1.3.5
   H2O + Xanthosine 5'-phosphate → Phosphate + Xanthosine  (cytosol)
   Genes: k141_1_33 or k141_23_123

24. Guanine phosphoribosyltransferase, EC 2.4.2.22, 2.4.2.7, 2.4.2.8
   Guanine + 5-Phospho-alpha-D-ribose 1-diphosphate → GMP + Diphosphate  (cytosol)
   Genes: k141_103_459 or k141_59_376 or k141_77_59

25. Guanylate kinase (GMP:ATP), EC 2.7.4.8
   ATP + GMP ⇌ ADP + GDP  (cytosol)
   Genes: k141_22_12

26. 5'-nucleotidase (GMP), EC 3.1.3.5
   GMP + H2O → Guanosine + Phosphate  (cytosol)
   Genes: k141_1_33 or k141_23_123

27. Dihydrouracil dehydrogenase (NAD), EC 1.3.1.1
   5,6-dihydrouracil + NAD+ ⇌ H+ + NADH + Uracil  (cytosol)
   Genes: k141_21_78

28. Uracil phosphoribosyltransferase, EC 2.4.2.9
   5-Phospho-alpha-D-ribose 1-diphosphate + Uracil → Diphosphate + UMP  (cytosol)
   Genes: k141_73_49

29. 5'-nucleotidase (UMP), EC 3.1.3.5
   H2O + UMP → Phosphate + Uridine  (cytosol)
   Genes: k141_1_33 or k141_23_123

30. Uridine kinase  ATPUridine, EC 2.7.1.213, 2.7.1.48
   ATP + Uridine → ADP + H+ + UMP  (cytosol)
   Genes: k141_1_62 or k141_39_10

31. UMP kinase, EC 2.7.4.14, 2.7.4.22, 2.7.4.4
   ATP + UMP ⇌ ADP + UDP  (cytosol)
   Genes: k141_113_97 or k141_21_80 or k141_22_126 or (k141_113_97 and k141_22_126)

32. Uridine kinase (GTP:Uridine), EC 2.7.1.48
   GTP + Uridine → GDP + H+ + UMP  (cytosol)
   Genes: k141_1_62 or k141_39_10

33. Ap4A synthetase, EC 2.7.7
   2 ATP + H+ → P1,P4-Bis(5'-adenosyl) tetraphosphate + Diphosphate  (cytosol)
   Genes: k141_113_284 or k141_81_136

34. Ap4A hydrolase, EC 3.6.1.41
   P1,P4-Bis(5'-adenosyl) tetraphosphate + H2O → 2 ADP + 2 H+  (cytosol)

35. ATP amine hydrolysis (spontaneous), EC 3.5.4.17, 3.5.4.18
   ATP + H2O + H+ → ITP + Ammonium  (cytosol)
   Genes: none (spontaneous)

36. Adentylate kinase (ITP)
   AMP + ITP ⇌ ADP + IDP  (cytosol)
   Genes: k141_77_58

37. Nucleoside-triphosphatase (ITP), EC 3.6.1.5
   H2O + ITP → H+ + IDP + Phosphate  (cytosol)
   Genes: k141_113_87

38. Nucleoside triphosphate pyrophosphorylase (itp), EC 3.6.1.-, 3.6.1.8, 3.6.1.9
   H2O + ITP → H+ + IMP + Diphosphate  (cytosol)
   Genes: k141_103_313 or k141_79_38

39. Cytosine deaminase, EC 3.5.4.1
   Cytosine + H2O + H+ → Ammonium + Uracil  (cytosol)
   Genes: k141_113_105

40. Cytidylate kinase (CMP), EC 2.7.4.14, 2.7.4.25
   ATP + CMP ⇌ ADP + CDP  (cytosol)
   Genes: k141_21_80 or k141_22_126

41. Nucleoside-diphosphate kinase (ATP:CDP), EC 2.7.4.6
   ATP + CDP ⇌ ADP + CTP  (cytosol)
   Genes: k141_23_221 or k141_77_58

42. Nucleoside-triphosphatase (CTP), EC 3.6.1.15, 3.6.1.5
   CTP + H2O → CDP + H+ + Phosphate  (cytosol)
   Genes: k141_113_87

43. Pyruvate kinase(4), EC 2.7.1.40
   CDP + H+ + Phosphoenolpyruvate → CTP + Pyruvate  (cytosol)
   Genes: k141_103_71

44. Nucleoside triphosphate pyrophosphorylase (ctp), EC 3.6.1.65, 3.6.1.8, 3.6.1.9
   CTP + H2O → CMP + H+ + Diphosphate  (cytosol)
   Genes: k141_23_153 or k141_79_38

45. Ribonucleoside triphosphate reductase  CTP, EC 1.17.4.2
   CTP + Reduced thioredoxin → DCTP + H2O + Oxidized thioredoxin  (cytosol)
   Genes: k141_113_120 or k141_22_28

46. DCTP deaminase, EC 3.5.4.13
   DCTP + H2O + H+ → DUTP + Ammonium  (cytosol)
   Genes: k141_21_94

47. DUTP diphosphatase, EC 3.6.1.-, 3.6.1.23, 3.6.1.9
   DUTP + H2O → DUMP + H+ + Diphosphate  (cytosol)
   Genes: k141_59_119 or k141_79_38

48. 5'-nucleotidase (dUMP), EC 3.1.3.5, 3.1.3.89
   DUMP + H2O → Deoxyuridine + Phosphate  (cytosol)
   Genes: k141_1_33 or k141_23_123

49. Deoxyuridine kinase (ATP:Deoxyuridine), EC 2.7.1.145, 2.7.1.21
   ATP + Deoxyuridine → ADP + DUMP + H+  (cytosol)
   Genes: k141_113_62

50. Thymidylate synthase, EC 2.1.1.45
   DUMP + 5,10-Methylenetetrahydrofolate → 7,8-Dihydrofolate + DTMP  (cytosol)
   Genes: k141_22_105

51. DTMP kinase, EC 2.7.4.12, 2.7.4.13, 2.7.4.9
   ATP + DTMP ⇌ ADP + DTDP  (cytosol)

52. Nucleoside-diphosphate kinase (ATP:dTDP), EC 2.7.4.6
   ATP + DTDP ⇌ ADP + DTTP  (cytosol)
   Genes: k141_23_221 or k141_77_58

53. Nucleoside triphosphate pyrophosphorylase (dttp), EC 3.6.1.19, 3.6.1.9
   DTTP + H2O → DTMP + H+ + Diphosphate  (cytosol)
   Genes: k141_117_54 or k141_79_38

54. 5'-nucleotidase (dTMP), EC 3.1.3.35, 3.1.3.5, 3.1.3.89
   DTMP + H2O → Phosphate + Thymidine  (cytosol)
   Genes: k141_1_33 or k141_23_123

55. Thymidine kinase (ATP:thymidine), EC 2.7.1.145, 2.7.1.21
   ATP + Thymidine → ADP + DTMP + H+  (cytosol)
   Genes: k141_113_62

56. Uridylate kinase (dUMP), EC 2.7.4.13, 2.7.4.4, 2.7.4.9
   ATP + DUMP ⇌ ADP + DUDP  (cytosol)
   Genes: k141_113_97 or k141_22_126

57. Nucleoside-diphosphate kinase (ATP:dUDP), EC 2.7.4.6
   ATP + DUDP ⇌ ADP + DUTP  (cytosol)
   Genes: k141_23_221 or k141_77_58

58. Nucleoside-diphosphate kinase (ATP:dCDP), EC 2.7.4.6
   ATP + DCDP ⇌ ADP + DCTP  (cytosol)
   Genes: k141_23_221 or k141_77_58

59. Nucleoside triphosphate pyrophosphorylase (dctp), EC 3.6.1.12, 3.6.1.65, 3.6.1.9
   DCTP + H2O → DCMP + H+ + Diphosphate  (cytosol)
   Genes: k141_23_153 or k141_79_38

60. Cytidylate kinase (dCMP), EC 2.7.4.13, 2.7.4.14, 2.7.4.25
   ATP + DCMP ⇌ ADP + DCDP  (cytosol)
   Genes: k141_22_126

61. 5'-nucleotidase (dCMP), EC 3.1.3.5, 3.1.3.89
   DCMP + H2O → Deoxycytidine + Phosphate  (cytosol)
   Genes: k141_1_33 or k141_23_123

62. Deoxycytidine deaminase, EC 3.5.4.5
   Deoxycytidine + H2O + H+ → Deoxyuridine + Ammonium  (cytosol)
   Genes: k141_21_94

63. Ribonucleoside-triphosphate reductase (CTP) (flavodoxin)
   CTP + Flavodoxin (reduced) - obsolete → DCTP + Flavodoxin (oxidized) - obsolete + H2O  (cytosol)
   Genes: k141_22_28 or (k141_20_33 and k141_22_28) or (k141_22_28 and k141_81_40)

64. Ribonucleoside-diphosphate reductase (CDP), EC 1.17.4.1
   CDP + Reduced thioredoxin → DCDP + H2O + Oxidized thioredoxin  (cytosol)
   Genes: k141_113_120 or k141_113_179 or k141_30_10 or k141_36_44 or k141_39_47 or (k141_113_120 and k141_36_44) or (k141_36_44 and k141_39_47)

65. Diguanylate cyclase
   2 GTP → Cyclic diguanosine monophosphate + 2 Diphosphate  (cytosol)
   Genes: k141_45_92 or k141_60_2 or k141_70_11 or k141_81_47 or k141_85_44

66. GTP diphosphohydrolase, EC 3.6.1.5
   GTP + 2 H2O → GMP + 2 H+ + 2 Phosphate  (cytosol)
   Genes: k141_23_128

67. GTP amine hydrolysis (spontaneous)
   GTP + H2O + H+ → Ammonium + XTP  (cytosol)
   Genes: none (spontaneous)

68. Nucleoside triphosphate pyrophosphorylase (xtp), EC 3.6.1.-, 3.6.1.66
   H2O + XTP → H+ + Diphosphate + Xanthosine 5'-phosphate  (cytosol)
   Genes: k141_103_313 or k141_79_38

69. Guanylate cyclase, EC 4.6.1.1, 4.6.1.2
   GTP → 3',5'-Cyclic GMP + Diphosphate  (cytosol)
   Genes: k141_81_47

70. 3',5'-cyclic-nucleotide phosphodiesterase, EC 3.1.4.17, 3.1.4.35
   3',5'-Cyclic GMP + H2O → GMP + H+  (cytosol)
   Genes: k141_55_70

71. Linear diguanylate phosphodiesterase
   5-Phosphoguanylyl(3->5)guanosine + H2O → 2 GMP + H+  (cytosol)

72. Nucleoside-diphosphate kinase (ATP:GDP), EC 2.7.4.6
   ATP + GDP ⇌ ADP + GTP  (cytosol)
   Genes: k141_23_221 or k141_77_58

73. Nucleoside-diphosphate kinase (ATP:UDP), EC 2.7.4.6
   ATP + UDP ⇌ ADP + UTP  (cytosol)
   Genes: k141_23_221 or k141_77_58

74. Nucleoside triphosphate pyrophosphorylase (utp), EC 3.6.1.8, 3.6.1.9
   H2O + UTP → H+ + Diphosphate + UMP  (cytosol)
   Genes: k141_117_54 or k141_79_38

75. Ribonucleoside triphosphate reductase  UTP, EC 1.17.4.2
   Reduced thioredoxin + UTP → DUTP + H2O + Oxidized thioredoxin  (cytosol)
   Genes: k141_113_120 or k141_22_28

76. Ribonucleoside-triphosphate reductase (UTP) (flavodoxin)
   Flavodoxin (reduced) - obsolete + UTP → DUTP + Flavodoxin (oxidized) - obsolete + H2O  (cytosol)
   Genes: k141_22_28 or (k141_20_33 and k141_22_28) or (k141_22_28 and k141_81_40)

77. Nicotinate-nucleotide adenylyltransferase, EC 2.7.7.1, 2.7.7.18
   ATP + H+ + Nicotinate D-ribonucleotide ⇌ Deamino-NAD+ + Diphosphate  (cytosol)
   Genes: k141_22_11

78. 5'-nucleotidase (XMP), EC 3.1.3.5
   H2O + Xanthosine 5'-phosphate → Phosphate + Xanthosine  (periplasm)
   Genes: k141_1_33

79. 5'-nucleotidase (dIMP) (periplasm)
   DIMP C10H12N4O7P + H2O → Deoxyinosine + Phosphate  (periplasm)
   Genes: k141_1_33

80. 5'-nucleotidase (dUMP), EC 3.1.3.5, 3.1.3.89
   DUMP + H2O → Deoxyuridine + Phosphate  (periplasm)
   Genes: k141_1_33

81. 5'-nucleotidase (UMP), EC 3.1.3.5
   H2O + UMP → Phosphate + Uridine  (periplasm)
   Genes: k141_1_33

82. 5'-nucleotidase (dCMP), EC 3.1.3.5, 3.1.3.89
   DCMP + H2O → Deoxycytidine + Phosphate  (periplasm)
   Genes: k141_1_33

83. 5'-nucleotidase (CMP), EC 3.1.3.5, 3.1.3.91
   CMP + H2O → Cytidine + Phosphate  (cytosol)
   Genes: k141_1_33 or k141_23_123

84. ATP:cytidine 5'-phosphotransferase, EC 2.7.1.213, 2.7.1.48
   ATP + Cytidine → ADP + CMP + H+  (cytosol)
   Genes: k141_1_62 or k141_39_10

85. Cytidine kinase (GTP), EC 2.7.1.213, 2.7.1.48
   Cytidine + GTP → CMP + GDP + H+  (cytosol)
   Genes: k141_1_62 or k141_39_10

86. 5'-nucleotidase (dTMP), EC 3.1.3.35, 3.1.3.5, 3.1.3.89
   DTMP + H2O → Phosphate + Thymidine  (periplasm)
   Genes: k141_1_33

87. 5'-nucleotidase (dAMP), EC 3.1.3.5, 3.1.3.89
   DAMP + H2O → Deoxyadenosine + Phosphate  (periplasm)
   Genes: k141_1_33

88. 5'-nucleotidase (AMP), EC 3.1.3.5
   AMP + H2O → Adenosine + Phosphate  (cytosol)
   Genes: k141_1_33 or k141_23_123

89. Adenosine deaminase, EC 3.5.4.4
   Adenosine + H2O + H+ → Inosine + Ammonium  (cytosol)
   Genes: k141_113_105

90. Adenosine kinase, EC 2.7.1.20, 2.7.1.74
   Adenosine + ATP → ADP + AMP + H+  (cytosol)
   Genes: k141_73_39 or k141_77_58

91. 5'-nucleotidase (dGMP), EC 3.1.3.5, 3.1.3.89
   DGMP + H2O → Deoxyguanosine + Phosphate  (periplasm)
   Genes: k141_1_33

92. Nucleoside-triphosphatase (GTP), EC 3.6.1.15, 3.6.1.5, 3.6.5.1, 3.6.5.2, 3.6.5.3, 3.6.5.4, 3.6.5.5, 3.6.5.6
   GTP + H2O → GDP + H+ + Phosphate  (cytosol)
   Genes: k141_113_80 or k141_113_87 or k141_23_108 or k141_54_31 or k141_59_66 or (k141_103_313 and k141_113_157 and k141_54_19 and k141_54_31)

93. Nucleoside triphosphate pyrophosphorylase (gtp), EC 3.6.1.-, 3.6.1.8, 3.6.1.9
   GTP + H2O → GMP + H+ + Diphosphate  (cytosol)
   Genes: k141_103_21 or k141_79_38

94. Nucleoside triphosphate pyrophosphorylase (atp), EC 3.6.1.8, 3.6.1.9
   ATP + H2O → AMP + H+ + Diphosphate  (cytosol)
   Genes: k141_79_38

95. Nucleoside triphosphate tripolyhydrolase
   GTP + H2O → Guanosine + Inorganic triphosphate  (cytosol)
   Genes: k141_59_118

96. Pyruvate kinase(2), EC 2.7.1.40
   H+ + Phosphoenolpyruvate + UDP → Pyruvate + UTP  (cytosol)
   Genes: k141_103_71

97. Pyruvate kinase(3), EC 2.7.1.40
   GDP + H+ + Phosphoenolpyruvate → GTP + Pyruvate  (cytosol)
   Genes: k141_103_71

98. Ribonucleoside-diphosphate reductase (ADP), EC 1.17.4.1
   ADP + Reduced thioredoxin → DADP + H2O + Oxidized thioredoxin  (cytosol)
   Genes: k141_113_120 or k141_113_179 or k141_30_10 or k141_36_44 or k141_39_47 or (k141_113_120 and k141_36_44) or (k141_36_44 and k141_39_47)

99. Deoxyadenylate kinase, EC 2.7.4.11, 2.7.4.13, 2.7.4.3
   ATP + DAMP ⇌ ADP + DADP  (cytosol)
   Genes: k141_77_58

100. Nucleoside-diphosphate kinase (ATP:dADP), EC 2.7.4.6
   ATP + DADP ⇌ ADP + DATP  (cytosol)
   Genes: k141_23_221 or k141_77_58

101. DATP amine hydrolysis (spontaneous)
   DATP + H2O + H+ → DITP(4-) + Ammonium  (cytosol)
   Genes: none (spontaneous)

102. Nucleoside-triphosphatase (dITP)
   DITP(4-) + H2O → DIDP; 2'-deoxyinosine-5'-diphosphate(3-) + H+ + Phosphate  (cytosol)
   Genes: k141_103_313

103. Nucleoside triphosphate pyrophosphorylase (ditp), EC 3.6.1.-, 3.6.1.66
   DITP(4-) + H2O → DIMP C10H12N4O7P + H+ + Diphosphate  (cytosol)
   Genes: k141_103_313 or k141_79_38

104. 5'-nucleotidase (dIMP)
   DIMP C10H12N4O7P + H2O → Deoxyinosine + Phosphate  (cytosol)
   Genes: k141_23_123

105. Nucleoside triphosphate pyrophosphorylase (datp), EC 3.6.1.19, 3.6.1.9
   DATP + H2O → DAMP + H+ + Diphosphate  (cytosol)
   Genes: k141_79_38

106. 5'-nucleotidase (dAMP), EC 3.1.3.5, 3.1.3.89
   DAMP + H2O → Deoxyadenosine + Phosphate  (cytosol)
   Genes: k141_1_33 or k141_23_123

107. Deoxyadenosine deaminase, EC 3.5.4.4
   Deoxyadenosine + H2O + H+ → Deoxyinosine + Ammonium  (cytosol)
   Genes: k141_113_105

108. Ribonucleoside-diphosphate reductase (GDP), EC 1.17.4.1
   GDP + Reduced thioredoxin → DGDP + H2O + Oxidized thioredoxin  (cytosol)
   Genes: k141_113_120 or k141_113_179 or k141_30_10 or k141_36_44 or k141_39_47 or (k141_113_120 and k141_36_44) or (k141_36_44 and k141_39_47)

109. Deoxyguanylate kinase (dGMP:ATP), EC 2.7.4.12, 2.7.4.13, 2.7.4.8
   ATP + DGMP ⇌ ADP + DGDP  (cytosol)
   Genes: k141_22_12

110. Nucleoside-diphosphate kinase (ATP:dGDP), EC 2.7.4.6
   ATP + DGDP ⇌ ADP + DGTP  (cytosol)
   Genes: k141_23_221 or k141_77_58

111. Nucleoside triphosphate pyrophosphorylase (dgtp), EC 3.6.1.-, 3.6.1.19, 3.6.1.9
   DGTP + H2O → DGMP + H+ + Diphosphate  (cytosol)
   Genes: k141_103_21 or k141_79_38

112. 5'-nucleotidase (dGMP), EC 3.1.3.5, 3.1.3.89
   DGMP + H2O → Deoxyguanosine + Phosphate  (cytosol)
   Genes: k141_1_33 or k141_23_123

113. Nucleoside triphosphate tripolyhydrolase, EC 3.1.5.1
   DGTP + H2O → Deoxyguanosine + Inorganic triphosphate  (cytosol)
   Genes: k141_59_118

114. Ribonucleoside-diphosphate reductase (UDP), EC 1.17.4.1
   Reduced thioredoxin + UDP → DUDP + H2O + Oxidized thioredoxin  (cytosol)
   Genes: k141_113_120 or k141_113_179 or k141_30_10 or k141_36_44 or k141_39_47 or (k141_113_120 and k141_36_44) or (k141_36_44 and k141_39_47)

115. Ribonucleoside triphosphate reductase  ATP, EC 1.17.4.2
   ATP + Reduced thioredoxin → DATP + H2O + Oxidized thioredoxin  (cytosol)
   Genes: k141_113_120 or k141_22_28

116. Ribonucleoside-triphosphate reductase (ATP) (flavodoxin)
   ATP + Flavodoxin (reduced) - obsolete → DATP + Flavodoxin (oxidized) - obsolete + H2O  (cytosol)
   Genes: k141_22_28 or (k141_20_33 and k141_22_28) or (k141_22_28 and k141_81_40)

117. Ribonucleoside triphosphate reductase  GTP, EC 1.17.4.2
   GTP + Reduced thioredoxin → DGTP + H2O + Oxidized thioredoxin  (cytosol)
   Genes: k141_113_120 or k141_22_28

118. Ribonucleoside-triphosphate reductase (GTP) (flavodoxin)
   Flavodoxin (reduced) - obsolete + GTP → DGTP + Flavodoxin (oxidized) - obsolete + H2O  (cytosol)
   Genes: k141_22_28 or (k141_20_33 and k141_22_28) or (k141_22_28 and k141_81_40)

Genes: k141_23_123, k141_113_105, k141_77_58, k141_73_39, k141_103_21, k141_103_459, k141_25_87, k141_59_376, k141_77_59, k141_32_11, k141_113_284, k141_81_136, k141_1_62, k141_39_10, k141_21_80, k141_22_126, k141_21_94, k141_22_12, k141_45_92, k141_60_2, k141_70_11, k141_81_47, k141_85_44, k141_21_78, k141_113_62, k141_14_95, k141_96_74, k141_59_119, k141_79_38, k141_23_128, k141_20_38, k141_23_221, k141_22_11, k141_1_33, k141_113_87, k141_103_313, k141_113_80, k141_23_108, k141_54_31, k141_59_66, k141_113_157, k141_54_19, k141_23_153, k141_117_54, k141_59_118, k141_55_70, k141_103_71, k141_113_120, k141_113_179, k141_30_10, k141_36_44, k141_39_47, k141_22_28, k141_20_33, k141_81_40, k141_22_105, k141_113_97, k141_73_49

Subsystem: Nucleotide Salvage Pathway